One subsystem of Path2Models BMID000000142810, a genome-scale metabolic model of Thermus thermophilus (strain SG0.5JP17-16): 1 reaction and 1 gene.
The model assigns no subsystems; reactions are grouped by the KEGG pathway of their KEGG reaction, so a group may be only a fragment of its pathway. Arrows are two-way because the pipeline did not curate directions.

1. sedoheptulose-7-phosphate:D-glyceraldehyde-3-phosphate glycolaldehydetransferase, EC 2.2.1.-, 2.2.1.1
   sedoheptulose 7-phosphate(2-) + 1-deoxy-1-imino-D-erythrose 4-phosphate <-> 3-amino-3-deoxy-D-fructose 6-phosphate + D-ribose 5-phosphate  (intracellular)
   Genes: Ththe16_0277

Subsystem: Biosynthesis of ansamycins